Sulfur metabolism in Clostridium hathewayi DSM 13479
Subsystem of AGORA 1.03 Clostridium hathewayi DSM 13479, a genome-scale metabolic model of Clostridium hathewayi DSM 13479. It holds 3 reactions and 9 genes.

1. Thioredoxin reductase (EC 1.8.1.9) (TRDRr)
   H+ + NADPH + Oxidized thioredoxin ⇌ NADP+ + Reduced thioredoxin  (cytosol)
   Genes: g.26553.CDS.1556 or g.26553.CDS.3494 or g.26553.CDS.1595 or g.26553.CDS.5814 or g.26553.CDS.4312

2. Thiosulfate thiol sulfurtransferase (TSULST)
   2 Reduced glutathione + thiosulfate(2-) ⇌ Oxidized glutathione + Hydrogen sulfide + Sulfite  (cytosol)
   Genes: g.26553.CDS.4716 or g.26553.CDS.1869 or g.26553.CDS.2476

3. AMP,sulfite:(FAD) oxidoreductase (AMPSO3OX)
   AMP + FAD + 2 H+ + Sulfite ⇌ 5-adenylyl sulfate(2-) + FADH2  (cytosol)
   Genes: g.26553.CDS.2807 and unknown gene